4 hydroxyphenylacetate catabolism in Pseudomonas putida KT2440
Subsystem of Pseudomonas putida KT2440 (jmcamza/biotech-strains-gems), a genome-scale metabolic model of Pseudomonas putida KT2440. It holds 5 reactions and 4 genes.
The model file names no subsystems; reactions are grouped by the subsystem or pathway that their identifiers have in BiGG, VMH, KEGG or MetaCyc, so a group may be only a fragment of its pathway.

- H+ + NADH + O2 + 4-Hydroxyphenylacetate → H2O + NAD+ + 3-4-Dihydroxyphenylacetate in the cytosol. 4 hydroxyphenylacetate 3 monooxygenase nadh (EC 1.14.14.9), encoded by NP_744841.2.
- O2 + 3-4-Dihydroxyphenylacetate → H+ + 2-Hydroxy-5-carboxymethylmuconate-Semialdehyde in the cytosol. 3 4 dihydroxyphenylacetate 2 3 dioxygenase (EC 1.13.11.15), no gene assigned.
- H2O + NAD+ + 2-Hydroxy-5-carboxymethylmuconate-Semialdehyde → 2 H+ + NADH + 5-Carboxymethyl-2-hydroxymuconate in the cytosol. 4 carboxy 2 hydroxymuconate 6 semialdehyde dehydrogenase (EC 1.2.1.60), encoded by NP_742826.1 or NP_745782.1.
- 5-Carboxymethyl-2-hydroxymuconate → 5-Carboxy-2-oxohept-3-enedioate in the cytosol. 5 carboxymethyl 2 hydroxymuconate delta isomerase (EC 5.3.3.10), no gene assigned.
- H+ + 5-Carboxy-2-oxohept-3-enedioate → CO2 + 2-Hydroxyhepta-2-4-dienedioate in the cytosol. 5 carboxy 2 oxohept 3 enedioate decarboxylation, encoded by NP_747254.1.